Amino sugar and nucleotide sugar metabolism in Borreliella bavariensis
Subsystem of 664662.50 (emmamglass/Bacterial_Pathogens_GENRE_Database), a genome-scale metabolic model of Borreliella bavariensis. It holds 10 reactions and 10 genes.
The model file names no subsystems; reactions are grouped by the subsystem or pathway that their identifiers have in BiGG, VMH, KEGG or MetaCyc, so a group may be only a fragment of its pathway.
Gene identifiers with a prefix, such as bga:BG0638, appear to be sequence matches in KEGG and can belong to other species.

1. chitobiose N-acetylglucosaminohydrolase, EC 3.2.1.52
   Chitobiose + H2O <-> 2 N-Acetyl-beta-D-glucosamine  (cytosol)
   Genes: bga:BG0638 or bafh:BafHLJ01_0681 or bga:BG0002

2. [1,4-(N-Acetyl-beta-D-glucosaminyl)]n glycanohydrolase, EC 3.2.1.14
   H2O <-> N-Acetyl-D-glucosaminide  (cytosol)
   Genes: gur:Gura_2328

3. [1,4-(N-Acetyl-beta-D-glucosaminyl)]n glycanohydrolase, EC 3.2.1.14
   H2O -> N-Acetyl-beta-D-glucosamine  (cytosol)
   Genes: gur:Gura_2328

4. N-Acetyl-D-glucosamine 6-phosphate 2-epimerase, EC 5.1.3.9
   N-Acetyl-D-glucosamine 6-phosphate <-> N-Acetylmannosamine 6-phosphate  (cytosol)
   Genes: bga:BG0667

5. UDP-N-acetylmuramate:NADP+ oxidoreductase, EC 1.1.1.158, 1.3.1.98
   UDP-MurNAc + NADP <-> UDP-N-acetylglucosamine enolpyruvate + NADPH + H+  (cytosol)
   Genes: bga:BG0611

6. UDP-N-acetylmuramate:NADP+ oxidoreductase, EC 1.1.1.158, 1.3.1.98
   UDP-MurNAc + NAD <-> NADH + H+ + UDP-N-acetylglucosamine enolpyruvate  (cytosol)
   Genes: bga:BG0611

7. N-Acetyl-D-glucosamine-6-phosphate amidohydrolase, EC 3.5.1.25
   H2O + N-Acetyl-D-glucosamine 6-phosphate <-> Acetate + D-Glucosamine phosphate  (cytosol)
   Genes: bga:BG0149

8. D-Glucosamine-6-Phosphate Aminohydrolase (Ketol Isomerizing), EC 3.5.99.6
   D-Glucosamine phosphate + H2O <-> NH3 + 6-O-phosphonato-beta-D-fructofuranose  (cytosol)
   Genes: bga:BG0150

9. Phosphoenolpyruvate:Udp-N-Acetyl-D-Glucosamine 1-Carboxyvinyl-Transferase, EC 2.5.1.7
   UDP-N-acetylglucosamine + Phosphoenolpyruvate -> UDP-N-acetylglucosamine enolpyruvate + Phosphate  (cytosol)
   Genes: bga:BG0484

10. Protein-N(pai)-phosphohistidine:sugar N(pai)-phosphotransferase, EC 2.7.1.69
   N-Acetylmuramate + Protein N-pros-phosphohistidine <-> 2-acetamido-3-O-[(1R)-1-carboxylatoethyl]-2-deoxy-6-O-phosphonato-beta-D-glucopyranose + Protein histidine  (cytosol)
   Genes: bga:BG0569